One subsystem of Fischerella-sp-NIES-3754 (paromita98/RECONSTRUCTION-OF-GENOME-SCALE-METABOLIC-MODEL), a genome-scale metabolic model of an organism or community that the file does not name: 3 reactions.

reaction | equation | compartment | EC | gene rule | PMID
L-Leucine:2-oxoglutarate aminotransferase | 2-Oxoglutarate + L-Leucine ⇌ L-Glutamate + 4MOP | cytosol | 2.6.1.42 | - | -
L-Valine:2-oxoglutarate aminotransferase | 2-Oxoglutarate + L-Valine ⇌ L-Glutamate + 3-Methyl-2-oxobutanoate | cytosol | 2.6.1.42 | - | -
L-Isoleucine:2-oxoglutarate aminotransferase | 2-Oxoglutarate + L-Isoleucine ⇌ L-Glutamate + 3MOP | cytosol | 2.6.1.42 | - | -

Subsystem: PWY-8184